genome6 (anttonalberdi/metadeep): adenosylcobalamin salvage from cobalamin
Organism: an organism or community that the file does not name
5 reactions.
The model file names no subsystems; reactions are grouped by the subsystem or pathway that their identifiers have in BiGG, VMH, KEGG or MetaCyc, so a group may be only a fragment of its pathway.

1. RXN-19340
   cob(II)alamin + a → cob(II)alamin-[corrinoid adenosyltranferase]  (cytosol)

2. RXN-19334
   2 cob(II)alamin-[corrinoid adenosyltranferase] + a [reduced flavoprotein] → 2 cob(I)alamin-[corrinoid adenosyltranferase] + an [oxidized flavoprotein] + 2 H+  (cytosol)

3. ATP:cob(I)alamin Co-beta-adenosyltransferase (COBALADENOSYLTRANS-RXN)
   cob(I)alamin-[corrinoid adenosyltranferase] + ATP + H+ → adenosylcob(III)alamin-[corrinoid adenosyltranferase] + triphosphate  (cytosol)

4. RXN-19366
   adenosylcob(III)alamin-[corrinoid adenosyltranferase] → adenosylcobalamin + a  (cytosol)

5. RXN-19341
   2 cob(I)alamin + an [oxidized flavoprotein] + 2 H+ → 2 cob(II)alamin + a [reduced flavoprotein]  (cytosol)